Prokaryote_Universal (emmamglass/reconstructor): ceramide degradation
Organism: an organism or community that the file does not name
8 reactions.
The model file names no subsystems; reactions are grouped by the subsystem or pathway that their identifiers have in BiGG, VMH, KEGG or MetaCyc, so a group may be only a fragment of its pathway.

reaction | equation | compartment | EC | gene rule | PMID
rxn21740_c: RXN-11375 | H2O + Ceramides <-> Fatty-Acids + 2-amino-1,3-dihydroxysphingoid base(1+) | cytosol | 3.5.1.23 | - | -
rxn21741_c: RXN-11375 | H2O + Ceramides <-> Fatty-Acids + 2-amino-1,3-dihydroxysphingoid base(1+) | cytosol | 3.5.1.23 | - | -
rxn21742_c: RXN-11375 | H2O + Ceramides <-> Fatty-Acids + 2-amino-1,3-dihydroxysphingoid base(1+) | cytosol | 3.5.1.23 | - | -
rxn21743_c: RXN-11376 | ATP + 2-amino-1,3-dihydroxysphingoid base(1+) <-> ADP + H+ + Sphingoid-1-phosphates | cytosol | - | - | -
rxn21745_c: RXN-11377 | Sphingoid-1-phosphates <-> Phosphoethanolamine + Aldehydes | cytosol | - | - | -
rxn21746_c: RXN-11377 | Sphingoid-1-phosphates <-> Phosphoethanolamine + Aldehydes | cytosol | - | - | -
rxn21744_c: PHS kinase | ATP + Phytosphingosine <-> ADP + H+ + (2S,3S,4R)-2-ammonio-3,4-dihydroxyoctadecyl phosphate | cytosol | 2.7.1.91 | - | -
rxn38671_c: PHS kinase | ATP + Phytosphingosine <-> ADP + H+ + (2S,3S,4R)-2-ammonio-3,4-dihydroxyoctadecyl phosphate | cytosol | 2.7.1.91 | - | -